One carbon pool by folate in Haloquadratum walsbyi (strain DSM 16854 / JCM 12705 / C23)
Subsystem of Path2Models BMID000000142092, a genome-scale metabolic model of Haloquadratum walsbyi (strain DSM 16854 / JCM 12705 / C23). It holds 23 reactions and 15 genes.
The model assigns no subsystems; reactions are grouped by the KEGG pathway of their KEGG reaction, so a group may be only a fragment of its pathway. Arrows are two-way because the pipeline did not curate directions.

- (6R)-5,10-methylenetetrahydrofolate + dUMP ⇌ dTMP + dihydrofolate(2-) in the intracellular. 5,10-Methylenetetrahydrofolate:dUMP C-methyltransferase (EC 2.1.1.45), encoded by thyA.
- H(+) + NADH(2-) + dihydrofolate(2-) ⇌ (6S)-5,6,7,8-tetrahydrofolate + NAD(+) in the intracellular. 5,6,7,8-tetrahydrofolate:NAD+ oxidoreductase (EC 1.5.1.3), encoded by HQRW_RS04565 or HQRW_RS07790.
- H(+) + NADH(2-) + folate ⇌ dihydrofolate(2-) + NAD(+) in the intracellular. dihydrofolate:NAD+ oxidoreductase (EC 1.5.1.3), encoded by HQRW_RS04565 or HQRW_RS07790.
- H(+) + dihydrofolate(2-) + NADPH ⇌ NADP(+) + (6S)-5,6,7,8-tetrahydrofolate in the intracellular. 5,6,7,8-tetrahydrofolate:NADP+ oxidoreductase (EC 1.5.1.3), encoded by HQRW_RS04565 or HQRW_RS07790.
- H(+) + NADPH + folate ⇌ dihydrofolate(2-) + NADP(+) in the intracellular. dihydrofolate:NADP+ oxidoreductase (EC 1.5.1.3), encoded by HQRW_RS04565 or HQRW_RS07790.
- H(+) + (6R)-5,10-methylenetetrahydrofolate + NADPH ⇌ 5-methyltetrahydrofolate(2-) + NADP(+) in the intracellular. 5-methyltetrahydrofolate:NADP+ oxidoreductase (EC 1.5.1.20, 1.7.99.5), encoded by HQRW_RS04110.
- H(+) + NADH(2-) + (6R)-5,10-methylenetetrahydrofolate ⇌ 5-methyltetrahydrofolate(2-) + NAD(+) in the intracellular. 5-methyltetrahydrofolate:NAD+ oxidoreductase (EC 1.5.1.20), encoded by HQRW_RS04110.
- L-methionine zwitterion + (6S)-5,6,7,8-tetrahydrofolate ⇌ homocysteine zwitterion + 5-methyltetrahydrofolate(2-) in the intracellular. 5-Methyltetrahydrofolate:L-homocysteine S-methyltransferase (EC 2.1.1.13, 2.1.1.14), encoded by metE or HQRW_RS10170 or HQRW_RS10175.
- 2 H(+) + 2 reduced ferredoxin + (6R)-5,10-methylenetetrahydrofolate ⇌ 2 oxidized ferredoxin + 5-methyltetrahydrofolate(2-) in the intracellular. 5-methyltetrahydrofolate:ferredoxin oxidoreductase (EC 1.5.7.1), encoded by HQRW_RS04110.
- 2 H(+) + 2 NADH(2-) + folate ⇌ (6S)-5,6,7,8-tetrahydrofolate + 2 NAD(+) in the intracellular. 5,6,7,8-tetrahydrofolate:NAD+ oxidoreductase (EC 1.5.1.3), encoded by HQRW_RS04565 or HQRW_RS07790.
- (6R)-5,10-methylenetetrahydrofolate + NAD(+) ⇌ NADH(2-) + (6R)-5,10-methenyltetrahydrofolate in the intracellular. 5,10-methylenetetrahydrofolate:NAD+ oxidoreductase (EC 1.5.1.15, 1.5.1.5), encoded by HQRW_RS09610.
- H2O + N(1)-(5-phospho-D-ribosyl)glycinamide(1-) + (6R)-5,10-methenyltetrahydrofolate ⇌ 2 H(+) + N(2)-formyl-N(1)-(5-phospho-D-ribosyl)glycinamide(2-) + (6S)-5,6,7,8-tetrahydrofolate in the intracellular. R04326 (EC 2.1.2.2), encoded by purT.
- H(+) + N(2)-formyl-N(1)-(5-phospho-D-ribosyl)glycinamide(2-) + (6S)-5,6,7,8-tetrahydrofolate ⇌ 10-formyltetrahydrofolate(2-) + N(1)-(5-phospho-D-ribosyl)glycinamide(1-) in the intracellular. 10-Formyltetrahydrofolate:5'-phosphoribosylglycinamide formyltransferase (EC 2.1.2.2), encoded by purT or purH or HQRW_RS04175.
- 10-formyltetrahydrofolate(2-) + 5-amino-1-(5-phospho-D-ribosyl)imidazole-4-carboxamide(2-) ⇌ 5-formamido-1-(5-phospho-D-ribosyl)imidazole-4-carboxamide(2-) + (6S)-5,6,7,8-tetrahydrofolate in the intracellular. 10-Formyltetrahydrofolate:5'-phosphoribosyl-5-amino-4-imidazolecarboxamide formyltransferase (EC 2.1.2.3), encoded by purH or purT or HQRW_RS04175.
- (6R)-5,10-methylenetetrahydrofolate + H2O + glycine ⇌ L-serine + (6S)-5,6,7,8-tetrahydrofolate in the intracellular. 5,10-Methylenetetrahydrofolate:glycine hydroxymethyltransferase (EC 2.1.2.1), encoded by glyA or HQRW_RS04635 or ygfZ.
- NH4(+) + dihydrolipoylprotein + (6R)-5,10-methylenetetrahydrofolate ⇌ (6S)-5,6,7,8-tetrahydrofolate + S(8)-aminomethyldihydrolipoylprotein in the intracellular. S-aminomethyldihydrolipoylprotein:(6S)-tetrahydrofolate aminomethyltransferase (ammonia-forming) (EC 2.1.2.10), encoded by HQRW_RS04635 or ygfZ or glyA.
- H2O + 10-formyltetrahydrofolate(2-) ⇌ H(+) + formate + (6S)-5,6,7,8-tetrahydrofolate in the intracellular. 10-Formyltetrahydrofolate amidohydrolase (EC 3.5.1.10), encoded by HQRW_RS11920.
- ATP + formate + (6S)-5,6,7,8-tetrahydrofolate ⇌ 10-formyltetrahydrofolate(2-) + ADP + phosphate in the intracellular. Formate:tetrahydrofolate ligase (ADP-forming) (EC 3.5.4.9, 6.3.4.3), encoded by HQRW_RS04175 or purT or purH.
- H2O + (6R)-5,10-methenyltetrahydrofolate ⇌ H(+) + 10-formyltetrahydrofolate(2-) in the intracellular. 5,10-Methenyltetrahydrofolate 5-hydrolase (decyclizing) (EC 3.5.4.9, 6.3.4.3), encoded by HQRW_RS09610.
- 2 H(+) + 2 NADPH + folate ⇌ 2 NADP(+) + (6S)-5,6,7,8-tetrahydrofolate in the intracellular. 5,6,7,8-tetrahydrofolate:NADP+ oxidoreductase (EC 1.5.1.3), encoded by HQRW_RS04565 or HQRW_RS07790.
- (6R)-5,10-methylenetetrahydrofolate + NADP(+) ⇌ (6R)-5,10-methenyltetrahydrofolate + NADPH in the intracellular. 5,10-methylenetetrahydrofolate:NADP+ oxidoreductase (EC 1.5.1.5), encoded by HQRW_RS09610.
- H2O + (6R)-5,10-methenyltetrahydrofolate ⇌ H(+) + 5-Formyltetrahydrofolate in the intracellular. S-Aminomethyldihydrolipoylprotein:(6S)-tetrahydrofolate aminomethyltransferase (ammonia-forming) (EC 2.1.2.10), encoded by HQRW_RS04635 or ygfZ.
- D-alanine zwitterion + (6R)-5,10-methylenetetrahydrofolate + H2O ⇌ 2-methylserine zwitterion + (6S)-5,6,7,8-tetrahydrofolate in the intracellular. 5,10-Methylenetetrahydrofolate:D-alanine 2-hydroxymethyltransferase (EC 2.1.2.7), encoded by HQRW_RS04635 or glyA or ygfZ.

Genes: purT, purH, HQRW_RS04175, thyA, glyA, HQRW_RS04635, ygfZ, HQRW_RS11920, HQRW_RS04565, HQRW_RS07790, HQRW_RS04110, HQRW_RS09610, metE, HQRW_RS10170, HQRW_RS10175